Starch metabolism in an organism or community that the file does not name
Subsystem of iCZ843_M_2 (abzuniga22/gem3), a genome-scale metabolic model of an organism or community that the file does not name. It holds 6 reactions and 14 genes.
The model file names no subsystems; reactions are grouped by the subsystem or pathway that their identifiers have in BiGG, VMH, KEGG or MetaCyc, so a group may be only a fragment of its pathway.

- ATP + D-Glucose 1-phosphate → ADPglucose + Diphosphate in the chloroplast. glucose-1-phosphate adenylyltransferase (chloroplast) (EC 2.7.7.27), encoded by maker_Scaffold_564-snap-gene-0.120.
- 300 ADPglucose + H2O → 300 ADP + 300 H+ + starch n=300 repeat units (80 repeat units amylose, 220 repeat units amylopectin, corresponds to maize starch) in the chloroplast. starch synthase (300 glc units) (chloroplast), encoded by (maker_Scaffold_597-augustus-gene-0.44 and maker_Scaffold_1535-augustus-gene-0.15) or (maker_Scaffold_597-augustus-gene-0.44 and genemark_Scaffold_548-abinit-gene-0.4) or (maker_Scaffold_597-augustus-gene-0.44 and maker_Scaffold_893-augustus-gene-0.77) or (maker_Scaffold_615-augustus-gene-0.58 and maker_Scaffold_1535-augustus-gene-0.15) or (maker_Scaffold_615-augustus-gene-0.58 and genemark_Scaffold_548-abinit-gene-0.4) or (maker_Scaffold_615-augustus-gene-0.58 and maker_Scaffold_893-augustus-gene-0.77) or (genemark_Scaffold_439-abinit-gene-0.45 and maker_Scaffold_1535-augustus-gene-0.15) or (genemark_Scaffold_439-abinit-gene-0.45 and genemark_Scaffold_548-abinit-gene-0.4) or (genemark_Scaffold_439-abinit-gene-0.45 and maker_Scaffold_893-augustus-gene-0.77) or (genemark_Scaffold_1396-abinit-gene-0.13 and maker_Scaffold_1535-augustus-gene-0.15) or (genemark_Scaffold_1396-abinit-gene-0.13 and genemark_Scaffold_548-abinit-gene-0.4) or (genemark_Scaffold_1396-abinit-gene-0.13 and maker_Scaffold_893-augustus-gene-0.77).
- 49 H2O + 250 Phosphate + starch n=300 repeat units (80 repeat units amylose, 220 repeat units amylopectin, corresponds to maize starch) → 250 D-Glucose 1-phosphate + 50 alpha-D-glucose in the chloroplast. degradation of starch300 by phosphorylase, amylase, dextrinase, maltase (chloroplast), 1:5 glc-A:g1p (dark-dep rxn), encoded by augustus_masked_Scaffold_1605-abinit-gene-0.4 and maker_Scaffold_1153-augustus-gene-0.48 and (maker_Scaffold_240-snap-gene-0.258 or maker_Scaffold_678-snap-gene-0.98) and (maker_Scaffold_120-snap-gene-0.43 or maker_Scaffold_1099-snap-gene-0.7). Closed in the default model.
- 49 H2O + 250 Phosphate + starch n=300 repeat units (80 repeat units amylose, 220 repeat units amylopectin, corresponds to maize starch) → 250 D-Glucose 1-phosphate + 50 beta-D-glucose in the chloroplast. degradation of starch300 by phosphorylase, amylase, dextrinase, maltase (chloroplast), 1:5 glc-B:g1p (dark-dep rxn), encoded by augustus_masked_Scaffold_1605-abinit-gene-0.4 and maker_Scaffold_1153-augustus-gene-0.48 and (maker_Scaffold_240-snap-gene-0.258 or maker_Scaffold_678-snap-gene-0.98) and (maker_Scaffold_120-snap-gene-0.43 or maker_Scaffold_1099-snap-gene-0.7). Closed in the default model.
- 74 H2O + 225 Phosphate + starch n=300 repeat units (80 repeat units amylose, 220 repeat units amylopectin, corresponds to maize starch) → 225 D-Glucose 1-phosphate + 75 alpha-D-glucose in the chloroplast. degradation of starch300 by phosphorylase, amylase, dextrinase, maltase (chloroplast), 1:3 glc-A:g1p (light-dep rxn), encoded by augustus_masked_Scaffold_1605-abinit-gene-0.4 and maker_Scaffold_1153-augustus-gene-0.48 and (maker_Scaffold_240-snap-gene-0.258 or maker_Scaffold_678-snap-gene-0.98) and (maker_Scaffold_120-snap-gene-0.43 or maker_Scaffold_1099-snap-gene-0.7).
- 74 H2O + 225 Phosphate + starch n=300 repeat units (80 repeat units amylose, 220 repeat units amylopectin, corresponds to maize starch) → 225 D-Glucose 1-phosphate + 75 beta-D-glucose in the chloroplast. degradation of starch300 by phosphorylase, amylase, dextrinase, maltase (chloroplast), 1:3 glc-B:g1p (light-dep rxn), encoded by augustus_masked_Scaffold_1605-abinit-gene-0.4 and maker_Scaffold_1153-augustus-gene-0.48 and (maker_Scaffold_240-snap-gene-0.258 or maker_Scaffold_678-snap-gene-0.98) and (maker_Scaffold_120-snap-gene-0.43 or maker_Scaffold_1099-snap-gene-0.7).

Genes: maker_Scaffold_564-snap-gene-0.120, augustus_masked_Scaffold_1605-abinit-gene-0.4, maker_Scaffold_1153-augustus-gene-0.48, maker_Scaffold_240-snap-gene-0.258, maker_Scaffold_678-snap-gene-0.98, maker_Scaffold_120-snap-gene-0.43, maker_Scaffold_1099-snap-gene-0.7, maker_Scaffold_597-augustus-gene-0.44, maker_Scaffold_1535-augustus-gene-0.15, genemark_Scaffold_548-abinit-gene-0.4, maker_Scaffold_893-augustus-gene-0.77, maker_Scaffold_615-augustus-gene-0.58, genemark_Scaffold_439-abinit-gene-0.45, genemark_Scaffold_1396-abinit-gene-0.13